Pathway: One carbon pool by folate - Acinetobacter baumannii BJAB07104
KEGG pathway abj00670
Organism: Acinetobacter baumannii BJAB07104 (Prokaryotes > Bacteria > other Gammaproteobacteria > Acinetobacter)
Derived from the reference map by orthology, which does not show that the pathway is active here.
Class: Metabolism > Metabolism of cofactors and vitamins

Betaine biosynthesis, choline => betaine (module M00555, complete in this genome):
1. Choline => Betaine aldehyde. Choline + Acceptor <=> Betaine aldehyde + Reduced acceptor (R01025, EC 1.1.99.1). Catalysed by choline dehydrogenase: BJAB07104_01022.
2. Betaine aldehyde => Betaine. Betaine aldehyde + NAD+ + H2O <=> Betaine + NADH + 2 H+ (R02565, EC 1.2.1.8). Catalysed by betaine-aldehyde dehydrogenase: BJAB07104_01023. Alternatively: Betaine aldehyde + NADP+ + H2O <=> Betaine + NADPH + 2 H+ (R02566, EC 1.2.1.8). Catalysed by betaine-aldehyde dehydrogenase: BJAB07104_01023.

C1-unit interconversion, prokaryotes (module M00140, partly present):
1. Tetrahydrofolate <=> 5,10-Methylenetetrahydrofolate. 5,10-Methylenetetrahydrofolate + Glycine + H2O <=> Tetrahydrofolate + L-Serine (R00945, EC 2.1.2.1). Catalysed by glycine hydroxymethyltransferase: BJAB07104_02664.
2. 5,10-Methylenetetrahydrofolate <=> 5,10-Methenyltetrahydrofolate. 5,10-Methylenetetrahydrofolate + NADP+ <=> 5,10-Methenyltetrahydrofolate + NADPH (R01220, EC 1.5.1.5). Catalysed by methylenetetrahydrofolate dehydrogenase (NADP+) / methenyltetrahydrofolate cyclohydrolase: BJAB07104_03010.
3. 5,10-Methenyltetrahydrofolate <=> 10-Formyltetrahydrofolate. 5,10-Methenyltetrahydrofolate + H2O <=> 10-Formyltetrahydrofolate + H+ (R01655, EC 3.5.4.9). Catalysed by methylenetetrahydrofolate dehydrogenase (NADP+) / methenyltetrahydrofolate cyclohydrolase: BJAB07104_03010.
4. 10-Formyltetrahydrofolate <=> Tetrahydrofolate. Reaction R00943. No gene is listed for this step.

Methionine degradation (module M00035, partly present):
1. L-Methionine => S-Adenosyl-L-methionine. Orthophosphate + Diphosphate + S-Adenosyl-L-methionine <=> ATP + L-Methionine + H2O (R00177, EC 2.5.1.6). Catalysed by S-adenosylmethionine synthetase: BJAB07104_02188.
2. S-Adenosyl-L-methionine => S-Adenosyl-L-homocysteine. S-Adenosyl-L-methionine + DNA cytosine <=> S-Adenosyl-L-homocysteine + 5-Methylcytosine in DNA (R04858, EC 2.1.1.37). Catalysed by DNA (cytosine-5)-methyltransferase 1: BJAB07104_00941, BJAB07104_p0019.
3. S-Adenosyl-L-homocysteine => L-Homocysteine. S-Adenosyl-L-homocysteine + H2O <=> Adenosine + L-Homocysteine (R00192, EC 3.13.2.1). Catalysed by adenosylhomocysteinase: BJAB07104_02693.
4. L-Serine + L-Homocysteine => L-Cystathionine. Reaction R01290. No gene is listed for this step.

Further reactions:
5-Methyltetrahydrofolate <=> Tetrahydrofolate. 5-Methyltetrahydrofolate + L-Homocysteine <=> Tetrahydrofolate + L-Methionine (R00946, EC 2.1.1.13). Catalysed by 5-methyltetrahydrofolate--homocysteine methyltransferase: BJAB07104_01068.
5,10-Methylenetetrahydrofolate <=> Dihydrofolate. dUMP + 5,10-Methylenetetrahydrofolate <=> Dihydrofolate + dTMP (R02101, EC 2.1.1.45). Catalysed by thymidylate synthase: BJAB07104_00514.
Dihydrofolate <=> Tetrahydrofolate. Tetrahydrofolate + NAD+ <=> Dihydrofolate + NADH + H+ (R00936, EC 1.5.1.3). Catalysed by dihydrofolate reductase: BJAB07104_00513.
Dihydrofolate <=> Tetrahydrofolate. Tetrahydrofolate + NADP+ <=> Dihydrofolate + NADPH + H+ (R00939, EC 1.5.1.3). Catalysed by dihydrofolate reductase: BJAB07104_00513.
5,10-Methylenetetrahydrofolate => 5-Methyltetrahydrofolate. 5-Methyltetrahydrofolate + NAD+ <=> 5,10-Methylenetetrahydrofolate + NADH + H+ (R07168, EC 1.5.1.54). Catalysed by methylenetetrahydrofolate reductase (NADH): BJAB07104_01873, BJAB07104_02694.
Folinic acid => 5,10-Methenyltetrahydrofolate. ATP + Folinic acid + H+ <=> ADP + Orthophosphate + 5,10-Methenyltetrahydrofolate (R02301, EC 6.3.3.2). Catalysed by 5-formyltetrahydrofolate cyclo-ligase: BJAB07104_01135.
5,10-Methenyltetrahydrofolate => Tetrahydrofolate. 5'-Phosphoribosylglycinamide + 5,10-Methenyltetrahydrofolate + H2O <=> 5'-Phosphoribosyl-N-formylglycinamide + Tetrahydrofolate (R04326, EC 2.1.2.2). Catalysed by phosphoribosylglycinamide formyltransferase 1: BJAB07104_02939.
10-Formyltetrahydrofolate => Tetrahydrofolate. 10-Formyltetrahydrofolate + H2O <=> Formate + Tetrahydrofolate (R00944, EC 3.5.1.10). Catalysed by formyltetrahydrofolate deformylase: BJAB07104_00507.
10-Formyltetrahydrofolate <=> Tetrahydrofolate. 10-Formyltetrahydrofolate + 5'-Phosphoribosylglycinamide <=> Tetrahydrofolate + 5'-Phosphoribosyl-N-formylglycinamide (R04325, EC 2.1.2.2). Catalysed by phosphoribosylglycinamide formyltransferase 1: BJAB07104_02939.
10-Formyltetrahydrofolate <=> Tetrahydrofolate. 10-Formyltetrahydrofolate + 1-(5'-Phosphoribosyl)-5-amino-4-imidazolecarboxamide <=> Tetrahydrofolate + 1-(5'-Phosphoribosyl)-5-formamido-4-imidazolecarboxamide (R04560, EC 2.1.2.3). Catalysed by phosphoribosylaminoimidazolecarboxamide formyltransferase / IMP cyclohydrolase: BJAB07104_02547.
Folate => Tetrahydrofolate. Tetrahydrofolate + 2 NAD+ <=> Folate + 2 NADH + 2 H+ (R00937, EC 1.5.1.3). Catalysed by dihydrofolate reductase: BJAB07104_00513.
Folate => Tetrahydrofolate. Tetrahydrofolate + 2 NADP+ <=> Folate + 2 NADPH + 2 H+ (R00940, EC 1.5.1.3). Catalysed by dihydrofolate reductase: BJAB07104_00513.
Folate <=> Dihydrofolate. Dihydrofolate + NAD+ <=> Folate + NADH + H+ (R02235, EC 1.5.1.3). Catalysed by dihydrofolate reductase: BJAB07104_00513.
Folate <=> Dihydrofolate. Dihydrofolate + NADP+ <=> Folate + NADPH + H+ (R02236, EC 1.5.1.3). Catalysed by dihydrofolate reductase: BJAB07104_00513.

Other genes on the map:
BJAB07104_02013: Pyruvate/2-oxoglutarate dehydrogenase complex, dihydrolipoamide dehydrogenase (E3) component-related enzyme [K00382; EC 1.8.1.4]
BJAB07104_03037: Pyruvate/2-oxoglutarate dehydrogenase complex, dihydrolipoamide dehydrogenase (E3) component-related enzyme [K00382; EC 1.8.1.4]
BJAB07104_03273: Pyruvate/2-oxoglutarate dehydrogenase complex, dihydrolipoamide dehydrogenase (E3) component-related enzyme [K00382; EC 1.8.1.4]
BJAB07104_02175: Glycine cleavage system H protein (lipoate-binding) [K02437]

Modules complete in this genome:
Betaine biosynthesis, choline => betaine (M00555)
